iJM658 (Fxe/biomodels): Oxidative phosphorylation
Organism: an organism or community that the file does not name
12 reactions and 21 genes.

- GL3P + FAD => FADH2 + T3P2 in the cytosol. glycerol-3-phosphate dehydrogenase, encoded by CgS9114_06280.
- FAD + MAL => OA + FADH2 in the cytosol. malate dehydrogenase, encoded by CgS9114_11547.
- PI [cytosol] + 4 H [extracellular space] + ADP [cytosol] => H2O [cytosol] + 3 H [cytosol] + ATP [cytosol]. ATP synthase (four protons for one ATP) (EC 3.6.3.14, 7.1.2.2), encoded by ((((((CgS9114_03128 and CgS9114_03133) and CgS9114_03138) and CgS9114_03143) and CgS9114_03148) and CgS9114_03153) and CgS9114_03158) and CgS9114_03163.
- PPi + H2O => 2 PI + H in the cytosol. inorganic pyrophosphatase (ppa), encoded by CgS9114_00760.
- PPi + ATP <=> PPPI + ADP in the cytosol. polyphosphate kinase (ppk), no gene assigned.
- PI + ATP => PPi + ADP in the cytosol. polyphosphate kinase (ppk), no gene assigned.
- H + 2DMMQ8 + NADH => NAD + DMKH in the cytosol. NADH dehydrogenase (demethylmenaquinone-8 & 0 protons) (EC 1.6.5.2, 1.6.5.3), encoded by CgS9114_07140 or CgS9114_04877.
- H + MQN8 + NADH => MQL8 + NAD in the cytosol. NADH dehydrogenase (menaquinone-8 & 0 protons) (EC 1.6.5.3), encoded by CgS9114_07140.
- MQL8 [cytosol] + 2 FERI [cytosol] => 2 FERO [cytosol] + 2 H [extracellular space] + MQN8 [cytosol]. cytochrome-c reductase (menaquinol 7: 3 protons) (EC 1.10.2.2), no gene assigned.
- 0.5 O2 [cytosol] + 2 FERO [cytosol] + 6 H [cytosol] => 4 H [extracellular space] + H2O [cytosol] + 2 FERI [cytosol]. cytochrome-c oxidase (H+/e- = 2) (EC 1.9.3.1), encoded by (CgS9114_08136 and CgS9114_12702) and CgS9114_08151.
- Q8H2 [cytosol] + 2 FERI [cytosol] => Q8 [cytosol] + 2 FERO [cytosol] + 2 H [extracellular space]. ubiquinol-cytochrome c reductase, encoded by (CgS9114_08126 and CgS9114_08121) and CgS9114_08131.
- 0.5 O2 [cytosol] + MQL8 [cytosol] + 2 H [cytosol] => 2 H [extracellular space] + H2O [cytosol] + MQN8 [cytosol]. cytochrome oxidase bd (menaquinol-8: 1 protons), encoded by CgS9114_03428 and CgS9114_03433.